One subsystem of EMBL GEMs Alistipes obesi, a genome-scale metabolic model of Alistipes obesi: 12 reactions and 9 genes.
The model file names no subsystems; reactions are grouped by the subsystem or pathway that their identifiers have in BiGG, VMH, KEGG or MetaCyc, so a group may be only a fragment of its pathway.

1. Alkaline phosphatase  Dihydroneopterin, EC 3.1.3.1
   2-Amino-4-hydroxy-6-(erythro-1,2,3-trihydroxypropyl)dihydropteridine triphosphate + 3 H2O → Dihydroneopterin + 2 H+ + 3 Phosphate  (cytosol)
   Genes: WP_019129291.1

2. Glycolaldehyde dehydrogenase, EC 1.2.1.21
   Glycolaldehyde + H2O + NAD+ → Glycolate + 2 H+ + NADH  (cytosol)
   Genes: WP_019129384.1

3. 2-amino-4-hydroxy-6-hydroxymethyldihydropteridine diphosphokinase
   ATP + 2 Amino 4 hydroxy 6 hydroxymethyl 7 8 dihydropteridine → AMP + H+ + 2 Amino 4 hydroxy 6 hydroxymethyl 7 8 dihydropteridine diphosphate  (cytosol)
   Genes: WP_019130540.1

4. Dihydropteroate synthase, EC 2.5.1.15
   4-Aminobenzoate + 2 Amino 4 hydroxy 6 hydroxymethyl 7 8 dihydropteridine diphosphate → Dihydropteroate + Diphosphate  (cytosol)
   Genes: WP_019129985.1

5. Methylenetetrahydrofolate dehydrogenase (NADP), EC 1.5.1.5
   5,10-Methylenetetrahydrofolate + NADP+ ⇌ 5,10-Methenyltetrahydrofolate + NADPH  (cytosol)
   Genes: WP_026074877.1

6. Methenyltetrahydrofolate cyclohydrolase, EC 3.5.4.9
   H2O + 5,10-Methenyltetrahydrofolate ⇌ 10-Formyltetrahydrofolate + H+  (cytosol)
   Genes: WP_026074877.1

7. Tetrahydrofolate aminomethyltransferase, EC 2.1.2.10
   H2O + 5,10-Methenyltetrahydrofolate → 5-Formyltetrahydrofolate + H+  (cytosol)
   Genes: glyA [WP_026074721_1]

8. 5 formethyltetrahydrofolate cyclo ligase, EC 6.3.3.2
   5-Formyltetrahydrofolate + ATP → ADP + 5,10-Methenyltetrahydrofolate + Phosphate  (cytosol)
   Genes: WP_026074866.1

9. 5,10-methylenetetrahydrofolate reductase (NADH), EC 1.5.1.20
   2 H+ + 5,10-Methylenetetrahydrofolate + NADH → 5-Methyltetrahydrofolate + NAD+  (cytosol)
   Genes: WP_019131336.1

10. 5,10-methylenetetrahydrofolate reductase (NADH), EC 1.5.1.20
   H+ + 5,10-Methylenetetrahydrofolate + NADH → 5-Methyltetrahydrofolate + NAD+  (cytosol)
   Genes: WP_019131336.1

11. Dihydrofolate reductase
   7,8-Dihydrofolate + NADP+ ⇌ NADPH + Folate  (cytosol)
   Genes: WP_019130367.1

12. Folate reductase, EC 1.5.1.3
   NADPH + Folate → 7,8-Dihydrofolate + NADP+  (cytosol)
   Genes: WP_019130367.1

Genes: WP_019129291.1, WP_019130367.1, WP_019129985.1, WP_026074866.1, WP_019129384.1, WP_019130540.1, WP_026074877.1, WP_019131336.1, glyA

Subsystem: Folate Metabolism